Cardiolipin Biosynthesis CL(18:2(9Z,12Z)/20:4(5Z,8Z,11Z,14Z)/20:4(5Z,8Z,11Z,14Z)/18:2(9Z,12Z)) (SMP0029461, PW030338)

Organism: Homo sapiens
Category: Metabolic

Summary
Cardiolipin (CL) is an important component of the inner mitochondrial membrane where it constitutes about 20% of the total lipid composition. It is essential for the optimal function of numerous enzymes that are involved in mitochondrial energy metabolism. (Wikipedia) Cardiolipin biosynthesis occurs mainly in the mitochondria, but there also exists an alternative synthesis route for CDP-diacylglycerol that takes place in the endoplasmic reticulum. This second route may supplement this pathway. All membrane-localized enzymes are coloured dark green in the image. First, dihydroxyacetone phosphate (or glycerone phosphate) from glycolysis is used by the cytosolic enzyme glycerol-3-phosphate dehydrogenase [NAD(+)] to synthesize sn-glycerol 3-phosphate. Second, the mitochondrial outer membrane enzyme glycerol-3-phosphate acyltransferase esterifies an acyl-group to the sn-1 position of sn-glycerol 3-phosphate to form 1-acyl-sn-glycerol 3-phosphate (lysophosphatidic acid or LPA). Third, the enzyme 1-acyl-sn-glycerol-3-phosphate acyltransferase converts LPA into phosphatidic acid (PA or 1,2-diacyl-sn-glycerol 3-phosphate) by esterifying an acyl-group to the sn-2 position of the glycerol backbone. PA is then transferred to the inner mitochondrial membrane to continue cardiolipin synthesis. Fourth, magnesium-dependent phosphatidate cytidylyltransferase catalyzes the conversion of PA into CDP-diacylglycerol. Fifth, CDP-diacylglycerol--glycerol-3-phosphate 3-phosphatidyltransferase synthesizes phosphatidylglycerophosphate (PGP). Sixth, phosphatidylglycerophosphatase and protein-tyrosine phosphatase dephosphorylates PGP to form phosphatidylglycerol (PG). Last, cardiolipin synthase catalyzes the synthesis of cardiolipin by transferring a phosphatidyl group from a second CDP-diacylglycerol to PG. It requires a divalent metal cation cofactor.

Proteins
Phosphatidate cytidylyltransferase 2 (CDS2, O95674); Cardiolipin synthase (CRLS1, Q9UJA2); CDP-diacylglycerol--glycerol-3-phosphate 3-phosphatidyltransferase, mitochondrial (PGS1, Q32NB8); Glycerol-3-phosphate acyltransferase 1, mitochondrial (GPAM, Q9HCL2); Glycerol-3-phosphate dehydrogenase [NAD(+)], cytoplasmic (GPD1, P21695); Phosphatidylglycerophosphatase and protein-tyrosine phosphatase 1 (PTPMT1, Q8WUK0); 1-acyl-sn-glycerol-3-phosphate acyltransferase epsilon (AGPAT5, Q9NUQ2)

Metabolites
Arachidonyl-CoA; CDP-DG(18:2(9Z,12Z)/20:4(5Z,8Z,11Z,14Z)); CDP-DG(20:4(5Z,8Z,11Z,14Z)/18:2(9Z,12Z)); CL(18:2(9Z,12Z)/20:4(5Z,8Z,11Z,14Z)/20:4(5Z,8Z,11Z,14Z)/18:2(9Z,12Z)); Coenzyme A; Cytidine monophosphate; Cytidine triphosphate; Dihydroxyacetone phosphate; Glycerol 3-phosphate; Hydrogen Ion; LPA(18:2(9Z,12Z)/0:0); Linoleoyl-CoA; NAD; NADH; PA(18:2(9Z,12Z)/20:4(5Z,8Z,11Z,14Z)); PG(18:2(9Z,12Z)/20:4(5Z,8Z,11Z,14Z)); PGP(18:2(9Z,12Z)/20:4(5Z,8Z,11Z,14Z)); Phosphate; Pyrophosphate; Water

Steps
1. NADH + Dihydroxyacetone phosphate + Hydrogen Ion => NAD + Glycerol 3-phosphate; catalyst: Glycerol-3-phosphate dehydrogenase [NAD(+)], cytoplasmic (GPD1)
2. Linoleoyl-CoA + Glycerol 3-phosphate => Coenzyme A + LPA(18:2(9Z,12Z)/0:0); catalyst: Glycerol-3-phosphate acyltransferase 1, mitochondrial (GPAM)
3. Arachidonyl-CoA + LPA(18:2(9Z,12Z)/0:0) => Coenzyme A + PA(18:2(9Z,12Z)/20:4(5Z,8Z,11Z,14Z)); catalyst: 1-acyl-sn-glycerol-3-phosphate acyltransferase epsilon (AGPAT5)
4. Cytidine triphosphate + PA(18:2(9Z,12Z)/20:4(5Z,8Z,11Z,14Z)) => CDP-DG(18:2(9Z,12Z)/20:4(5Z,8Z,11Z,14Z)) + Pyrophosphate; catalyst: Phosphatidate cytidylyltransferase 2 (CDS2); EC 2.7.7.41
5. CDP-DG(18:2(9Z,12Z)/20:4(5Z,8Z,11Z,14Z)) + Glycerol 3-phosphate => Cytidine monophosphate + PGP(18:2(9Z,12Z)/20:4(5Z,8Z,11Z,14Z)); catalyst: CDP-diacylglycerol--glycerol-3-phosphate 3-phosphatidyltransferase, mitochondrial (PGS1); EC 2.7.8.5
6. Water + PGP(18:2(9Z,12Z)/20:4(5Z,8Z,11Z,14Z)) => PG(18:2(9Z,12Z)/20:4(5Z,8Z,11Z,14Z)) + Phosphate; catalyst: Phosphatidylglycerophosphatase and protein-tyrosine phosphatase 1 (PTPMT1)
7. CDP-DG(20:4(5Z,8Z,11Z,14Z)/18:2(9Z,12Z)) + PG(18:2(9Z,12Z)/20:4(5Z,8Z,11Z,14Z)) => Cytidine monophosphate + CL(18:2(9Z,12Z)/20:4(5Z,8Z,11Z,14Z)/20:4(5Z,8Z,11Z,14Z)/18:2(9Z,12Z)); catalyst: Cardiolipin synthase (CRLS1)

Linked pathways
Glycolysis via Dihydroxyacetone phosphate

References
PMID 16678169, PMID 21173190, PMID 22409430, PMID 18238778, PMID 16460752, PMID 24549054, PMID 7772607, PMID 14702039, PMID 17974005